Transport in an organism or community that the file does not name (part 2 of 2)
Subsystem of lane121s003980_megahit (franciscozorrilla/soil_auxo), a genome-scale metabolic model of an organism or community that the file does not name. It holds 134 reactions and 145 genes.
The model file names no subsystems; reactions are grouped by the subsystem or pathway that their identifiers have in BiGG, VMH, KEGG or MetaCyc, so a group may be only a fragment of its pathway.

reaction | equation | compartment | EC | gene rule | PMID
L-leucine transport via ABC system | ATP [cytosol] + H2O [cytosol] + L-Leucine [extracellular space] => ADP [cytosol] + H+ [cytosol] + L-Leucine [cytosol] + Phosphate [cytosol] | several | - | k141_160_flag_0_multi_220_9772_len_231977_45 and k141_160_flag_0_multi_220_9772_len_231977_46 and k141_160_flag_0_multi_220_9772_len_231977_47 | -
L leucine reversible transport via proton symport | H+ [extracellular space] + L-Leucine [extracellular space] => H+ [cytosol] + L-Leucine [cytosol] | several | - | k141_114_flag_0_multi_233_9723_len_202170_52 or k141_133_flag_1_multi_255_0000_len_171254_160 or k141_160_flag_0_multi_220_9772_len_231977_21 | -
Lipoate transport via proton symport | H+ [extracellular space] + Lipoate [extracellular space] => H+ [cytosol] + Lipoate [cytosol] | several | - | - | -
Laminoribiose transport via ABC-transporter | ATP [cytosol] + H2O [cytosol] + Laminaribiose [extracellular space] => ADP [cytosol] + H+ [cytosol] + Laminaribiose [cytosol] + Phosphate [cytosol] | several | - | - | -
L lysine transport out via proton antiport reversible | H+ [extracellular space] + L-Lysine [cytosol] => H+ [cytosol] + L-Lysine [extracellular space] | several | - | k141_115_flag_0_multi_196_6027_len_197715_105 or k141_160_flag_0_multi_220_9772_len_231977_96 | -
Maltose transport via ABC system | ATP [cytosol] + H2O [cytosol] + Maltose [extracellular space] => ADP [cytosol] + H+ [cytosol] + Maltose [cytosol] + Phosphate [cytosol] | several | 3.6.3.19 | k141_147_flag_1_multi_183_9706_len_149562_40 or k141_160_flag_0_multi_220_9772_len_231977_113 or (k141_137_flag_0_multi_243_9786_len_578528_360 and k141_137_flag_0_multi_243_9786_len_578528_361 and k141_137_flag_0_multi_243_9786_len_578528_362) | -
Maltose transport via PEP:Pyr PTS | Maltose [extracellular space] + Phosphoenolpyruvate [cytosol] => Maltose 6'-phosphate [cytosol] + Pyruvate [cytosol] | several | - | k141_137_flag_0_multi_243_9786_len_578528_400 and k141_137_flag_0_multi_243_9786_len_578528_401 | -
Malate HNa lactate antiporter | 2 H+ [extracellular space] + L-Lactate [cytosol] + L-Malate [extracellular space] + Sodium [cytosol] => 2 H+ [cytosol] + L-Lactate [extracellular space] + L-Malate [cytosol] + Sodium [extracellular space] | several | - | k141_114_flag_0_multi_233_9723_len_202170_23 | -
L malate reversible transport via proton symport | H+ [extracellular space] + L-Malate [extracellular space] => H+ [cytosol] + L-Malate [cytosol] | several | - | k141_153_flag_0_multi_238_0651_len_249358_175 or k141_68_flag_0_multi_265_0000_len_84946_19 | -
Namalate symporter | L-Malate [extracellular space] + Sodium [extracellular space] => L-Malate [cytosol] + Sodium [cytosol] | several | - | k141_141_flag_1_multi_250_9676_len_185380_31 | -
D-mannose transport via PEP:Pyr PTS | D-Mannose [extracellular space] + Phosphoenolpyruvate [cytosol] => D-Mannose 6-phosphate [cytosol] + Pyruvate [cytosol] | several | - | k141_137_flag_0_multi_243_9786_len_578528_400 and k141_137_flag_0_multi_243_9786_len_578528_401 and k141_153_flag_0_multi_238_0651_len_249358_63 | -
Melibiose transport (transport mechanism unknown - evidence from biolog data) | Melibiose [extracellular space] <=> Melibiose [cytosol] | several | - | - | -
D-methionine transport via ABC system | ATP [cytosol] + H2O [cytosol] + D-Methionine [extracellular space] => ADP [cytosol] + H+ [cytosol] + D-Methionine [cytosol] + Phosphate [cytosol] | several | - | (k141_48_flag_0_multi_172_2531_len_14798_15 and k141_68_flag_0_multi_265_0000_len_84946_31) or (k141_124_flag_0_multi_258_5493_len_283475_216 and k141_124_flag_0_multi_258_5493_len_283475_217 and k141_124_flag_0_multi_258_5493_len_283475_219) | -
L methionine R oxide transport via ABC system | ATP [cytosol] + H2O [cytosol] + L methionine R oxide [extracellular space] => ADP [cytosol] + H+ [cytosol] + L methionine R oxide [cytosol] + Phosphate [cytosol] | several | - | (k141_48_flag_0_multi_172_2531_len_14798_15 and k141_68_flag_0_multi_265_0000_len_84946_31) or (k141_124_flag_0_multi_258_5493_len_283475_216 and k141_124_flag_0_multi_258_5493_len_283475_217 and k141_124_flag_0_multi_258_5493_len_283475_219) | -
L methionine S oxide transport via ABC system | ATP [cytosol] + H2O [cytosol] + L Methionine S oxide [extracellular space] => ADP [cytosol] + H+ [cytosol] + L Methionine S oxide [cytosol] + Phosphate [cytosol] | several | - | (k141_48_flag_0_multi_172_2531_len_14798_15 and k141_68_flag_0_multi_265_0000_len_84946_31) or (k141_124_flag_0_multi_258_5493_len_283475_216 and k141_124_flag_0_multi_258_5493_len_283475_217 and k141_124_flag_0_multi_258_5493_len_283475_219) | -
L-methionine transport via ABC system | ATP [cytosol] + H2O [cytosol] + L-Methionine [extracellular space] => ADP [cytosol] + H+ [cytosol] + L-Methionine [cytosol] + Phosphate [cytosol] | several | - | (k141_48_flag_0_multi_172_2531_len_14798_15 and k141_68_flag_0_multi_265_0000_len_84946_31) or (k141_124_flag_0_multi_258_5493_len_283475_216 and k141_124_flag_0_multi_258_5493_len_283475_217 and k141_124_flag_0_multi_258_5493_len_283475_219) | -
Magnesium transport in/out via permease (no H+) | Magnesium [cytosol] <=> Magnesium [extracellular space] | several | - | k141_137_flag_0_multi_243_9786_len_578528_437 | -
Mannitol transport via PEP:Pyr PTS | D-Mannitol [extracellular space] + Phosphoenolpyruvate [cytosol] => D-Mannitol 1-phosphate [cytosol] + Pyruvate [cytosol] | several | - | k141_137_flag_0_multi_243_9786_len_578528_400 and k141_137_flag_0_multi_243_9786_len_578528_401 | -
Manganese transport via ABC system | ATP [cytosol] + H2O [cytosol] + Manganese [extracellular space] => ADP [cytosol] + H+ [cytosol] + Manganese [cytosol] + Phosphate [cytosol] | several | 3.6.3.35 | k141_68_flag_0_multi_265_0000_len_84946_13 | -
Manganese transport in via proton symport | H+ [extracellular space] + Manganese [extracellular space] => H+ [cytosol] + Manganese [cytosol] | several | - | k141_65_flag_0_multi_228_9469_len_103116_71 | -
Molybdate transport via ABC system | ATP [cytosol] + H2O [cytosol] + Molybdate [extracellular space] => ADP [cytosol] + H+ [cytosol] + Molybdate [cytosol] + Phosphate [cytosol] | several | 3.6.3.29 | k141_130_flag_0_multi_277_8506_len_44634_36 and k141_130_flag_0_multi_277_8506_len_44634_37 and k141_130_flag_0_multi_277_8506_len_44634_38 | -
Methanesulfonate transport via ABC system | ATP [cytosol] + H2O [cytosol] + Methanesulfonate [extracellular space] => ADP [cytosol] + H+ [cytosol] + Methanesulfonate [cytosol] + Phosphate [cytosol] | several | - | k141_121_flag_0_multi_259_9317_len_91171_3 and k141_153_flag_0_multi_238_0651_len_249358_7 | -
Sodium proton antiporter (H:NA is 2) | 2 H+ [extracellular space] + Sodium [cytosol] => 2 H+ [cytosol] + Sodium [extracellular space] | several | - | k141_114_flag_0_multi_233_9723_len_202170_132 | -
Nickel transport via ABC system | ATP [cytosol] + H2O [cytosol] + Nickel [extracellular space] => ADP [cytosol] + H+ [cytosol] + Nickel [cytosol] + Phosphate [cytosol] | several | 3.6.3.24 | k141_47_flag_0_multi_262_8308_len_37311_23 or (k141_162_flag_0_multi_262_9107_len_70559_51 and k141_162_flag_0_multi_262_9107_len_70559_53) | -
Octadecanoate transport via proton symport | H+ [periplasm] + Octadecanoate (n-C18:0) [periplasm] => H+ [cytosol] + Octadecanoate (n-C18:0) [cytosol] | several | - | - | -
Ornithine transport in via proton symport | H+ [extracellular space] + L Ornithine [extracellular space] => H+ [cytosol] + L Ornithine [cytosol] | several | - | k141_153_flag_0_multi_238_0651_len_249358_124 | -
PIMEtr | Pimelate [extracellular space] => Pimelate [cytosol] | several | - | - | -
Phosphate transport via ABC system | ATP [cytosol] + H2O [cytosol] + Phosphate [extracellular space] => ADP [cytosol] + H+ [cytosol] + 2 Phosphate [cytosol] | several | 3.6.3.27 | k141_124_flag_0_multi_258_5493_len_283475_260 or (k141_141_flag_1_multi_250_9676_len_185380_162 and k141_141_flag_1_multi_250_9676_len_185380_163 and k141_141_flag_1_multi_250_9676_len_185380_164) | -
L-proline transport via ABC system | ATP [cytosol] + H2O [cytosol] + L-Proline [extracellular space] => ADP [cytosol] + H+ [cytosol] + Phosphate [cytosol] + L-Proline [cytosol] | several | - | k141_163_flag_1_multi_202_9639_len_280140_158 and k141_163_flag_1_multi_202_9639_len_280140_159 | -
Putrescine transport via ABC system | ATP [cytosol] + H2O [cytosol] + Putrescine [extracellular space] => ADP [cytosol] + H+ [cytosol] + Phosphate [cytosol] + Putrescine [cytosol] | several | 3.6.3.31 | (k141_128_flag_0_multi_240_9087_len_31678_6 and k141_128_flag_0_multi_240_9087_len_31678_8 and k141_136_flag_0_multi_240_8043_len_138752_138) or (k141_128_flag_0_multi_240_9087_len_31678_6 and k141_128_flag_0_multi_240_9087_len_31678_7 and k141_128_flag_0_multi_240_9087_len_31678_8 and k141_128_flag_0_multi_240_9087_len_31678_9) | -
Riboflavin transport in via proton symport | H+ [extracellular space] + Riboflavin C17H20N4O6 [extracellular space] => H+ [cytosol] + Riboflavin C17H20N4O6 [cytosol] | several | - | k141_55_flag_0_multi_234_9528_len_59649_40 | -
L-Rhamnose transport (transport mechanism unknown - evidence from biolog data) | L-Rhamnose [extracellular space] <=> L-Rhamnose [cytosol] | several | - | - | -
L-rhamnose transport (ATP-dependent) | ATP [cytosol] + H2O [cytosol] + L-Rhamnose [extracellular space] => ADP [cytosol] + H+ [cytosol] + Phosphate [cytosol] + L-Rhamnose [cytosol] | several | - | k141_162_flag_0_multi_262_9107_len_70559_48 and k141_162_flag_0_multi_262_9107_len_70559_49 | -
Salicin transport via PEP:Pyr PTS | Phosphoenolpyruvate [cytosol] + Salicin [extracellular space] => Pyruvate [cytosol] + Salicin 6-phosphate [cytosol] | several | - | k141_137_flag_0_multi_243_9786_len_578528_400 and k141_137_flag_0_multi_243_9786_len_578528_401 and k141_44_flag_0_multi_165_9732_len_80319_69 | -
L serine reversible transport via proton symport | H+ [extracellular space] + L-Serine [extracellular space] => H+ [cytosol] + L-Serine [cytosol] | several | - | k141_109_flag_0_multi_231_9899_len_274017_240 | -
Sulfate transport in via proton symport | H+ [extracellular space] + Sulfate [extracellular space] => H+ [cytosol] + Sulfate [cytosol] | several | - | k141_141_flag_1_multi_250_9676_len_185380_104 or k141_153_flag_0_multi_238_0651_len_249358_89 or k141_44_flag_0_multi_165_9732_len_80319_57 | -
Spermidine transport via ABC system | ATP [cytosol] + H2O [cytosol] + Spermidine [extracellular space] => ADP [cytosol] + H+ [cytosol] + Phosphate [cytosol] + Spermidine [cytosol] | several | 3.6.3.31 | (k141_128_flag_0_multi_240_9087_len_31678_6 and k141_128_flag_0_multi_240_9087_len_31678_8 and k141_136_flag_0_multi_240_8043_len_138752_138) or (k141_128_flag_0_multi_240_9087_len_31678_6 and k141_128_flag_0_multi_240_9087_len_31678_7 and k141_128_flag_0_multi_240_9087_len_31678_8 and k141_128_flag_0_multi_240_9087_len_31678_9) | -
STFRNAt | Staphyloferrin A [cytosol] => Staphyloferrin A [extracellular space] | several | - | - | -
Sucrose transport via PEP:Pyr PTS | Phosphoenolpyruvate [cytosol] + Sucrose [extracellular space] => Pyruvate [cytosol] + Sucrose 6-phosphate [cytosol] | several | - | (k141_137_flag_0_multi_243_9786_len_578528_400 and k141_137_flag_0_multi_243_9786_len_578528_401) or (k141_137_flag_0_multi_243_9786_len_578528_400 and k141_137_flag_0_multi_243_9786_len_578528_401 and k141_153_flag_0_multi_238_0651_len_249358_101) | -
Sulfur diffusion | Sulfur [extracellular space] <=> Sulfur [cytosol] | several | - | none (spontaneous) | -
Thymidine transport in via proton symport | H+ [extracellular space] + Thymidine [extracellular space] => H+ [cytosol] + Thymidine [cytosol] | several | - | k141_124_flag_0_multi_258_5493_len_283475_2 or k141_65_flag_0_multi_228_9469_len_103116_84 or k141_75_flag_1_multi_213_9241_len_33798_4 | -
Trehalose transport via PEP:Pyr PTS | Phosphoenolpyruvate [cytosol] + Trehalose [extracellular space] => Pyruvate [cytosol] + Alpha,alpha'-Trehalose 6-phosphate [cytosol] | several | 2.7.1.69 | k141_137_flag_0_multi_243_9786_len_578528_400 and k141_137_flag_0_multi_243_9786_len_578528_401 and k141_141_flag_1_multi_250_9676_len_185380_86 | -
Urate permease | H+ [extracellular space] + Urate [extracellular space] => H+ [cytosol] + Urate [cytosol] | several | - | k141_114_flag_0_multi_233_9723_len_202170_166 or k141_124_flag_0_multi_258_5493_len_283475_122 | -
Uracil transport in via proton symport | H+ [extracellular space] + Uracil [extracellular space] => H+ [cytosol] + Uracil [cytosol] | several | - | k141_137_flag_0_multi_243_9786_len_578528_237 | -
L-valine transport via ABC system | ATP [cytosol] + H2O [cytosol] + L-Valine [extracellular space] => ADP [cytosol] + H+ [cytosol] + Phosphate [cytosol] + L-Valine [cytosol] | several | - | k141_160_flag_0_multi_220_9772_len_231977_45 and k141_160_flag_0_multi_220_9772_len_231977_46 and k141_160_flag_0_multi_220_9772_len_231977_47 | -
L valine reversible transport via proton symport | H+ [extracellular space] + L-Valine [extracellular space] => H+ [cytosol] + L-Valine [cytosol] | several | - | k141_114_flag_0_multi_233_9723_len_202170_52 or k141_133_flag_1_multi_255_0000_len_171254_160 or k141_160_flag_0_multi_220_9772_len_231977_21 | -
Xanthine transport in via proton symport | H+ [extracellular space] + Xanthine [extracellular space] => H+ [cytosol] + Xanthine [cytosol] | several | - | k141_114_flag_0_multi_233_9723_len_202170_166 or k141_124_flag_0_multi_258_5493_len_283475_122 | -
Xylotriose ABC transport | ATP [cytosol] + H2O [cytosol] + Xylotriose [extracellular space] => ADP [cytosol] + H+ [cytosol] + Phosphate [cytosol] + Xylotriose [cytosol] | several | - | - | -
Oligo-xylan ABC transport | ATP [cytosol] + H2O [cytosol] + Xylan (4 backbone units, 1 glcur side chain) [extracellular space] => ADP [cytosol] + H+ [cytosol] + Phosphate [cytosol] + Xylan (4 backbone units, 1 glcur side chain) [cytosol] | several | - | k141_162_flag_0_multi_262_9107_len_70559_48 and k141_162_flag_0_multi_262_9107_len_70559_49 and k141_162_flag_0_multi_262_9107_len_70559_50 | -
Xylobiose ABC transport | ATP [cytosol] + H2O [cytosol] + Xylobiose [extracellular space] => ADP [cytosol] + H+ [cytosol] + Phosphate [cytosol] + Xylobiose [cytosol] | several | - | - | -
D-xylose transport via ABC system | ATP [cytosol] + H2O [cytosol] + D-Xylose [extracellular space] => ADP [cytosol] + H+ [cytosol] + Phosphate [cytosol] + D-Xylose [cytosol] | several | - | (k141_137_flag_0_multi_243_9786_len_578528_82 and k141_137_flag_0_multi_243_9786_len_578528_84 and k141_75_flag_1_multi_213_9241_len_33798_21) or (k141_162_flag_0_multi_262_9107_len_70559_48 and k141_162_flag_0_multi_262_9107_len_70559_49 and k141_162_flag_0_multi_262_9107_len_70559_50) | -
Facilitated diffusion | Folate [extracellular space] => Folate [cytosol] | several | - | - | -
Acetoin transport via ABC system | R Acetoin [extracellular space] + ATP [cytosol] + H2O [cytosol] => R Acetoin [cytosol] + ADP [cytosol] + H+ [cytosol] + Phosphate [cytosol] | several | - | k141_137_flag_0_multi_243_9786_len_578528_430 and k141_137_flag_0_multi_243_9786_len_578528_431 and k141_137_flag_0_multi_243_9786_len_578528_432 and k141_16_flag_0_multi_265_9762_len_279124_238 and k141_16_flag_0_multi_265_9762_len_279124_239 | -
Acetoin efflux  via ABC system | R Acetoin [cytosol] + ATP [cytosol] + H2O [cytosol] => R Acetoin [extracellular space] + ADP [cytosol] + H+ [cytosol] + Phosphate [cytosol] | several | - | k141_137_flag_0_multi_243_9786_len_578528_430 and k141_137_flag_0_multi_243_9786_len_578528_431 and k141_137_flag_0_multi_243_9786_len_578528_432 and k141_16_flag_0_multi_265_9762_len_279124_238 and k141_16_flag_0_multi_265_9762_len_279124_239 | -
Calcium efflux  via ABC system | ATP [cytosol] + Calcium [cytosol] + H2O [cytosol] => ADP [cytosol] + Calcium [extracellular space] + H+ [cytosol] + Phosphate [cytosol] | several | 3.6.3.8 | k141_137_flag_0_multi_243_9786_len_578528_221 | -
Citrate transport in via Ca complex | Calcium [extracellular space] + Citrate [extracellular space] + H+ [extracellular space] => Calcium [cytosol] + Citrate [cytosol] + H+ [cytosol] | several | - | k141_141_flag_1_multi_250_9676_len_185380_19 | -
Calcium transport inout via proton antiporter | Calcium [cytosol] + H+ [extracellular space] => Calcium [extracellular space] + H+ [cytosol] | several | - | k141_156_flag_1_multi_247_9629_len_79992_23 | -
Choline transport via ABC system | ATP [cytosol] + Choline [extracellular space] + H2O [cytosol] => ADP [cytosol] + Choline [cytosol] + H+ [cytosol] + Phosphate [cytosol] | several | - | (k141_109_flag_0_multi_231_9899_len_274017_44 and k141_115_flag_0_multi_196_6027_len_197715_184) or (k141_109_flag_0_multi_231_9899_len_274017_44 and k141_68_flag_0_multi_265_0000_len_84946_14) | -
T00114b | ATP [cytosol] + Choline [cytosol] + H2O [cytosol] => ADP [cytosol] + Choline [extracellular space] + H+ [cytosol] + Phosphate [cytosol] | several | - | - | -
Nitrite transport in via proton symport, reversible | H+ [extracellular space] + Nitrite [extracellular space] => H+ [cytosol] + Nitrite [cytosol] | several | - | k141_136_flag_0_multi_240_8043_len_138752_154 | -
Nitrite transport out via proton antiport | H+ [extracellular space] + Nitrite [cytosol] => H+ [cytosol] + Nitrite [extracellular space] | several | - | k141_101_flag_0_multi_217_9735_len_98285_54 or k141_136_flag_0_multi_240_8043_len_138752_154 | -
D-ribose transport via ABC system | ATP [cytosol] + H2O [cytosol] + D-Ribose [extracellular space] => ADP [cytosol] + H+ [cytosol] + Phosphate [cytosol] + D-Ribose [cytosol] | several | 3.6.3.17 | k141_137_flag_0_multi_243_9786_len_578528_84 or (k141_141_flag_1_multi_250_9676_len_185380_112 and k141_141_flag_1_multi_250_9676_len_185380_113 and k141_141_flag_1_multi_250_9676_len_185380_114 and k141_141_flag_1_multi_250_9676_len_185380_115) | -
D ribose transport out via ABC system | ATP [cytosol] + H2O [cytosol] + D-Ribose [cytosol] => ADP [cytosol] + H+ [cytosol] + Phosphate [cytosol] + D-Ribose [extracellular space] | several | - | k141_141_flag_1_multi_250_9676_len_185380_112 and k141_141_flag_1_multi_250_9676_len_185380_113 and k141_141_flag_1_multi_250_9676_len_185380_114 and k141_141_flag_1_multi_250_9676_len_185380_115 | -
Zinc transport out via antiport | H+ [extracellular space] + Potassium [extracellular space] + Zinc [cytosol] => H+ [cytosol] + Potassium [cytosol] + Zinc [extracellular space] | several | - | k141_114_flag_0_multi_233_9723_len_202170_25 | -
Zinc transport via ABC system | ATP [cytosol] + H2O [cytosol] + Zinc [extracellular space] => ADP [cytosol] + H+ [cytosol] + Phosphate [cytosol] + Zinc [cytosol] | several | 3.6.3.5 | k141_68_flag_0_multi_265_0000_len_84946_13 or (k141_160_flag_0_multi_220_9772_len_231977_143 and k141_163_flag_1_multi_202_9639_len_280140_205) | -